One subsystem of Microcystis_aeruginosa_TAIHU98_net_KBase_model (jackmeersman/ComputationalBiologyResearch), a genome-scale metabolic model of Microcystis aeruginosa TAIHU98: 7 reactions and 5 genes.
The model file names no subsystems; reactions are grouped by the subsystem or pathway that their identifiers have in BiGG, VMH, KEGG or MetaCyc, so a group may be only a fragment of its pathway.

reaction | equation | compartment | EC | gene rule | PMID
UDP N acetylmuramoyl L alanyl D glutamate L lysine gamma ligase ADP forming | ATP + L-Lysine + UDP-N-acetylmuramoyl-L-alanyl-D-glutamate <=> ADP + Phosphate + H+ + UDP-N-acetylmuramoyl-L-alanyl-D-glutamyl-L-lysine | cytosol_0 | 6.3.2.7 | kb|g.24499.CDS.417 | -
Undecaprenyl-diphosphate phosphohydrolase | H2O + Bactoprenyl diphosphate => Phosphate + 2 H+ + Undecaprenylphosphate | cytosol_0 | 3.6.1.27 | kb|g.24499.CDS.4258 | -
UDPMurAcoyl L Ala D gamma Glu L Lys D Ala D Ala undecaprenyl phosphate phospho N acetylmuramoyl pentapeptide transferase | Undecaprenylphosphate + UDPMurAc(oyl-L-Ala-D-gamma-Glu-L-Lys-D-Ala-D-Ala) <=> UMP + MurAc(oyl-L-Ala-D-gamma-Glu-L-Lys-D-Ala-D-Ala)-diphospho- undecaprenol | cytosol_0 | 2.7.8.13 | kb|g.24499.CDS.3767 | -
UDP N acetylmuramoyl L alanyl gamma D glutamyl meso 2 6 diaminopimeloyl D alanyl D alanine undecaprenyl phosphate phospho N acetylmuramoyl pentapeptide transferase | Undecaprenylphosphate + UDP-N-acetylmuramoyl-L-alanyl-D-glutamyl-6-carboxy-L-lysyl-D-alanyl- D-alanine <=> UMP + Undecaprenyl-diphospho-N-acetylmuramoyl-L-alanyl-D-glutamyl-meso-2-6-diaminopimeloyl-D-alanyl-D-alanine | cytosol_0 | 2.7.8.13 | kb|g.24499.CDS.3767 | -
UDP N acetyl D glucosamine undecaprenyl diphospho N acetylmuramoyl L alanyl gamma D glutamyl meso 2 6 diaminopimeloyl D alanyl D alanine 4 beta N acetylglucosaminlytransferase | UDP-N-acetylglucosamine + Undecaprenyl-diphospho-N-acetylmuramoyl-L-alanyl-D-glutamyl-meso-2-6-diaminopimeloyl-D-alanyl-D-alanine <=> UDP + Undecaprenyl-diphospho-N-acetylmuramoyl--N-acetylglucosamine-L-ala-D-glu-meso-2-6-diaminopimeloyl-D-ala-D-ala | cytosol_0 | 2.4.1.227 | kb|g.24499.CDS.632 | -
UDP N acetyl D glucosamine N acetyl alpha D muramyloyl L Ala gamma D Glu L Lys D Ala D Ala diphosphoundecaprenol 4 beta N acetylglucosaminlytransferase | UDP-N-acetylglucosamine + MurAc(oyl-L-Ala-D-gamma-Glu-L-Lys-D-Ala-D-Ala)-diphospho- undecaprenol <=> UDP + Undecaprenyl-diphospho-N-acetylmuramoyl-(N-acetylglucosamine)-L-alanyl-gamma-D-glutamyl-L-lysyl-D-alanyl-D-alanine | cytosol_0 | 2.4.1.227 | kb|g.24499.CDS.632 | -
Undecaprenyl diphospho N acetylmuramoyl N acetylglucosamine L alanyl gamma D glutamyl L lysyl D alanyl D alanine ammonia ligase ADP forming | ATP + NH3 + Undecaprenyl-diphospho-N-acetylmuramoyl-(N-acetylglucosamine)-L-alanyl-gamma-D-glutamyl-L-lysyl-D-alanyl-D-alanine => ADP + Phosphate + H+ + Undecaprenyl-diphospho-N-acetylmuramoyl-(N-acetylglucosamine)-L-alanyl-D-isoglutaminyl-L-lysyl-D-alanyl-D-alanine | cytosol_0 | 6.3.5.- | kb|g.24499.CDS.2558 | -

Subsystem: Peptidoglycan biosynthesis